AGORA2 Staphylococcus aureus subsp aureus 120: Propanoate metabolism
Organism: Staphylococcus aureus subsp aureus 120
5 reactions and 7 genes.

reaction | equation | compartment | EC | gene rule | PMID
Acetoacetyl Coenzyme A:Acetate Coa-Transferase | Acetoacetate + ATP + CoA → Acetoacetyl-CoA + AMP + Diphosphate | cytosol | 6.2.1.16 | (B703_RS0108505 or B703_RS0108240 or B703_RS0106415) and unknown gene | -
2-Oxobutanoate formate lyase | 2-Oxobutanoate + CoA → Formate + Propanoyl-CoA | cytosol | 2.3.1.54 | B703_RS0108450 | -
Phosphate acetyltransferase | phosphate + Propanoyl-CoA → CoA + Propanoyl phosphate | cytosol | 2.3.1.8 | B703_RS0106480 | -
Propionate kinase | ADP + Propanoyl phosphate ⇌ ATP + Propionate | cytosol | 2.7.2.1 | B703_RS0113330 | -
Acetate Coenzyme A Ligase (ADP-Forming) | ATP + CoA + Propionate → ADP + phosphate + Propanoyl-CoA | cytosol | 6.2.1.13 | unknown gene and B703_RS0103945 | -

Genes: B703_RS0108505, B703_RS0108240, B703_RS0106415, B703_RS0103945, B703_RS0108450, B703_RS0113330, B703_RS0106480